seed:Lysine degradation/Lysine to Aminoadipate in Pseudomonas putida KT2440
Subsystem of Pseudomonas putida KT2440 (brsynth/rptools), a genome-scale metabolic model of Pseudomonas putida KT2440. It holds 11 reactions and 7 genes.

1. R5827E5B4, EC 1.2.1.20
   5-oxopentanoate + H2O + NAD(+) <-> 2 H(+) + NADH + glutarate  (cytoplasm)
   Genes: DAVD_PSEPK

2. R99D6E588
   H2O + Delta(1)-piperideine-2-carboxylate <-> 6-amino-2-oxohexanoate  (cytoplasm)

3. R99DB4DDB, EC 1.13.12.2
   O2 + L-lysine -> CO2 + H2O + 5-ammoniopentanamide  (cytoplasm)
   Genes: Q88QV1_PSEPK

4. RACECDF77, EC 3.5.1.30
   H2O + 5-ammoniopentanamide -> NH4(+) + 5-aminopentanoate  (cytoplasm)
   Genes: Q88QV2_PSEPK

5. RFB242488, EC 2.6.1.48
   5-oxopentanoate + L-glutamate <-> 2-oxoglutarate + 5-aminopentanoate  (cytoplasm)
   Genes: DAVT_PSEPK

6. RB57A2DFA, EC 5.1.1.5, 5.1.1.9
   L-lysine <-> D-lysine  (cytoplasm)

7. RB9000BDA, EC 1.5.1.1, 1.5.1.21, 1.5.1.25
   H(+) + NADPH + Delta(1)-piperideine-2-carboxylate -> NADP(+) + L-pipecolate  (cytoplasm)
   Genes: Q88GX6_PSEPK

8. R686BCB95, EC 1.5.3.7
   O2 + L-pipecolate -> H(+) + H2O2 + L-1-piperideine-6-carboxylate  (cytoplasm)
   Genes: Q88CC4_PSEPK

9. R675ED909, EC 1.2.1.31, 1.4.1.18
   H(+) + H2O + L-1-piperideine-6-carboxylate <-> (S)-2-amino-6-oxohexanoate  (cytoplasm)

10. R1AFE463C, EC 1.2.1.31
   H2O + NAD(+) + (S)-2-amino-6-oxohexanoate -> 2 H(+) + NADH + L-2-aminoadipate  (cytoplasm)
   Genes: Q88CC3_PSEPK

11. RC856C6A, EC 4.1.1.18
   H(+) + L-lysine -> CO2 + cadaverine  (cytoplasm)